Histidine metabolism in Mycoplasmopsis synoviae ATCC 25204
Subsystem of KBase model GCF_000969765.1, a genome-scale metabolic model of Mycoplasmopsis synoviae ATCC 25204. It holds 5 reactions and 1 gene.
The model file names no subsystems; reactions are grouped by the subsystem or pathway that their identifiers have in BiGG, VMH, KEGG or MetaCyc, so a group may be only a fragment of its pathway.

- H2O + NAD + Imidazole acetaldehyde → NADH + 2 H+ + 4-Imidazoleacetate in the cytosol. Imidazole acetaldehyde:NAD+ oxidoreductase (EC 1.2.1.3), encoded by VY93_RS00425.
- CO2 + NH3 + L-Glutamate → H2O + 2 H+ + N-Carbamyl-L-glutamate in the cytosol. N-carbamyl-L-glutamate amidohydrolase (EC 3.5.1.87), no gene assigned.
- H+ + N-Carbamyl-L-glutamate → H2O + Hydantoin-propionate in the cytosol. rxn03329, no gene assigned.
- H+ + 4-Imidazolone-5-propanoate → H2O + Urocanate in the cytosol. 4,5-Dihydro-4-oxo-5-imidazolepropanoate hydro-lyase (EC 4.2.1.49), no gene assigned.
- NH3 + Urocanate → L-Histidine in the cytosol. L-histidine ammonia-lyase (urocanate-forming) (EC 4.3.1.3), no gene assigned.